One subsystem of ecModel (SysBioChalmers/EnzymeConstrained_humanModels), a genome-scale metabolic model of Homo sapiens: 104 reactions and 76 genes.
The model file names no subsystems; reactions are grouped by the subsystem or pathway that their identifiers have in BiGG, VMH, KEGG or MetaCyc, so a group may be only a fragment of its pathway.

- H2O + triphosphate => Pi + PPi in the mitochondria. HMR_8617, encoded by CA12 or CA2 or CA9 or CA14 or CA6 or NAE1 or CA3 or CA4 or CA7 or CA5B or CA8 or CA13.
- CO2 + H2O => pmet_HMR_3955 in the cytosol. (arm), encoded by CA12 or CA2 or CA9 or CA14 or CA6 or NAE1 or CA3 or CA4 or CA7 or CA5B or CA8 or CA13.
- 2 H2O2 => pmet_HMR_3984 in the peroxisome. (arm), encoded by CAT or ABTB2.
- H2O2 + methanol => pmet_HMR_4201 in the cytosol. (arm), encoded by PRDX6 or EPX or CAT or PXDN or LPO.
- methanol + NAD+ => pmet_HMR_4202 in the cytosol. (arm), encoded by ADHFE1 or ADH6 or PTGR3 or ADH1A or ADH7 or ADH1B or ADH5 or ADH1C.
- CO2 + H2O => pmet_HMR_5406 in the cytosol. (arm), encoded by CA12 or CA2 or CA9 or CA14 or CA6 or NAE1 or CA3 or CA4 or CA7 or CA5B or CA8 or CA13.
- CO2 [mitochondria] + H2O [mitochondria] + 6.61376e-11 prot_Q9Y2D0 [extracellular] => carbonate [mitochondria]. (No1), encoded by CA5B.
- carbonate [mitochondria] + 6.61376e-11 prot_Q9Y2D0 [extracellular] => CO2 [mitochondria] + H2O [mitochondria]. (reversible) (No1), encoded by CA5B.
- H2O2 + methanol => pmet_HMR_8752 in the lysosome. (arm), encoded by MPO or TPO or PRDX6 or EPX or LPO.
- H+ [cytosol] + NADPH [cytosol] + ubiquinone [cytosol] + 8.34168e-06 prot_Q16881 [extracellular] => NADP+ [cytosol] + ubiquinol [cytosol]. Thioredoxin (Ubiquinone 10) Reductase (NADPH) (No1), encoded by TXNRD1.
- H+ [cytosol] + NADH [cytosol] + ubiquinone [cytosol] + 0.00138889 prot_Q16881 [extracellular] => NAD+ [cytosol] + ubiquinol [cytosol]. Thioredoxin (Ubiquinone 10) Reductase (NADH) (No1), encoded by TXNRD1.
- 2 ferricytochrome B5 + NADH => pmet_r0023 in the cytosol. NADH:Ferricytochrome-B5 Oxidoreductase (arm), encoded by CYB5R3 or CYB5R1 or CYB5R2.
- glycine + succinyl-CoA => pmet_r0196 in the mitochondria. Succinyl Coenzyme A:Glycine C-Succinyl-Transferase (Decarboxylating) (arm), encoded by ALAS1 or ALAS2.
- citrate => pmet_r0317 in the mitochondria. Citrate Hydro-Lyase  (arm), encoded by ACO2 or ACO1.
- isocitrate => pmet_r0426 in the mitochondria. Isocitrate Hydro-Lyase  (arm), encoded by ACO2 or ACO1.
- 2 ferrocytochrome B5 + 2 H+ + O2 + palmitoyl-CoA => pmet_r0510 in the cytosol. Steroyl Coenzyme A, Hydrogen-Donor:Oxygen Oxidoreductase Polyunsaturated Fatty Acid Biosynthesis (arm), encoded by SCD or SCD5.
- 2 ferrocytochrome B5 + 2 H+ + O2 + stearoyl-CoA => pmet_r0511 in the cytosol. Steroyl Coenzyme A, Hydrogen-Donor:Oxygen Oxidoreductase Polyunsaturated Fatty Acid Biosynthesis (arm), encoded by SCD or SCD5.
- 2-amino-3-oxoadipate + H+ => pmet_r0517 in the mitochondria. Succinyl Coenzyme A:Glycine C-Succinyl-Transferase (Decarboxylating) (arm), encoded by ALAS1 or ALAS2.
- H2O + NAD+ + 3,4-dihydroxymandelaldehyde => pmet_r0752 in the mitochondria. 3, 4-Dihydroxymandelaldehyde:NAD+ Oxidoreductase Tyrosine Metabolism (arm), encoded by ALDH3B1 or ALDH3A1 or ALDH3B2 or ALDH1A3.
- H2O + NADP+ + 3,4-dihydroxymandelaldehyde => pmet_r0753 in the mitochondria. 3, 4-Dihydroxymandelaldehyde:NADP+ Oxidoreductase Tyrosine Metabolism (arm), encoded by ALDH3B1 or ALDH3A1 or ALDH3B2 or ALDH1A3.
- H2O + NAD+ + 3-methoxy-4-hydroxyphenylacetaldehyde => pmet_r0754 in the mitochondria. 3-Methoxy-4-Hydroxyphenylacetaldehyde:NAD+ Oxidoreductase Tyrosine Metabolism (arm), encoded by ALDH3B1 or ALDH3A1 or ALDH3B2 or ALDH1A3.
- H2O + NADP+ + 3-methoxy-4-hydroxyphenylacetaldehyde => pmet_r0755 in the mitochondria. 3-Methoxy-4-Hydroxyphenylacetaldehyde:NADP+ Oxidoreductase Tyrosine Metabolism (arm), encoded by ALDH3B1 or ALDH3A1 or ALDH3B2 or ALDH1A3.
- H2O + NAD+ + 3-methoxy-4-hydroxyphenylglycolaldehyde => pmet_r0756 in the mitochondria. 3-Methoxy-4-Hydroxyphenylglycolaldehyde:NAD+ Oxidoreductase Tyrosine Metabolism (arm), encoded by ALDH3B1 or ALDH3A1 or ALDH3B2 or ALDH1A3.
- H2O + NADP+ + 3-methoxy-4-hydroxyphenylglycolaldehyde => pmet_r0757 in the mitochondria. 3-Methoxy-4-Hydroxyphenylglycolaldehyde:NADP+ Oxidoreductase Tyrosine Metabolism (arm), encoded by ALDH3B1 or ALDH3A1 or ALDH3B2 or ALDH1A3.
- 3-hydroxyisobutyryl-CoA [mitochondria] + H2O [mitochondria] + 3.1211e-06 prot_Q6NVY1 [extracellular] => 3-hydroxyisobutyrate [mitochondria] + CoA [mitochondria] + H+ [mitochondria]. 3-Hydroxy-2-Methylpropanoyl Coenzyme A Hydrolase (No1), encoded by HIBCH.
- cholesterol-ester-stea [endoplasmic reticulum] + H2O [endoplasmic reticulum] + 6.70216e-07 prot_P38571 [extracellular] => cholesterol [endoplasmic reticulum] + H+ [endoplasmic reticulum] + stearate [endoplasmic reticulum]. Sterol Esterase (No1), encoded by LIPA.
- cholesterol + (2E)-hexadecenoyl-CoA => pmet_r1165 in the endoplasmic reticulum. Sterol O-Acyltransferase (arm), encoded by SOAT1 or SOAT2.
- cholesterol + gamma-linolenoyl-CoA => pmet_r1169 in the endoplasmic reticulum. Sterol O-Acyltransferase (arm), encoded by SOAT1 or SOAT2.
- cholesterol-ester-stea [lysosome] + H2O [lysosome] + 6.70216e-07 prot_P38571 [extracellular] => cholesterol [lysosome] + H+ [lysosome] + stearate [lysosome]. Sterol Esterase (No1), encoded by LIPA.
- cholesterol-ester-linolen [endoplasmic reticulum] + H2O [endoplasmic reticulum] + 6.70216e-07 prot_P38571 [extracellular] => cholesterol [endoplasmic reticulum] + H+ [endoplasmic reticulum] + linolenate [endoplasmic reticulum]. Sterol Esterase (No1), encoded by LIPA.
- cholesterol-ester-gamma-lin [endoplasmic reticulum] + H2O [endoplasmic reticulum] + 6.70216e-07 prot_P38571 [extracellular] => cholesterol [endoplasmic reticulum] + gamma-linolenate [endoplasmic reticulum] + H+ [endoplasmic reticulum]. Sterol Esterase (No1), encoded by LIPA.
- sn-glycerol-3-phosphate + (2E)-hexadecenoyl-CoA => pmet_r1186 in the cytosol. Glycerol-3-Phosphate 1-O-Acyltransferase (arm), encoded by GPAT3 or GPAT4.
- H2O + GM1 + 1.90694e-06 prot_P16278 => galactose + GM2 in the extracellular. D-Galactosyl-N-Acetyl-D-Galactosaminyl- (N-Acetylneuraminyl)-D- Galactosyl-D-Glucosylceramide Galactohydrolase (No1), encoded by GLB1.
- dADP + H2O + mitooxidized thioredoxin => pmet_r1431 in the mitochondria. 2-Deoxyuridine 5-Diphosphate:Oxidized-Thioredoxin 2-Oxidoreductase (arm), encoded by RRM2B or RRM1 or RRM2.
- dGDP + H2O + mitooxidized thioredoxin => pmet_r1432 in the mitochondria. 2-Deoxyuridine 5-Diphosphate:Oxidized-Thioredoxin 2-Oxidoreductase (arm), encoded by RRM2B or RRM1 or RRM2.
- NADP+ + thioredoxin => pmet_r1433 in the mitochondria. NADPH:Oxidized-Thioredoxin Oxidoreductase (arm), encoded by TXNRD2 or TXNRD1.
- butyryl-CoA + ubiquinone => pmet_r1446 in the mitochondria. Acyl-CoA Oxidase (arm), encoded by ACOX3 or ACOX1.
- CoA + 3-Oxolaur-Cis-5-Enoyl Coenzyme A => pmet_r1479 in the mitochondria. Long-Chain-Acyl Coenzyme A Dehydrogenase (arm), encoded by ACAA1 or HADHB or ACAA2.
- 3 H2O2 + 2 Cyanosulfurous Acid Anion + 0.000135943 prot_P22079 => 6 H+ + 2 H2O + 2 sulfite + 2 Cyanate in the extracellular. Peroxidase (No1), encoded by LPO.
- H2O + neuromedin N => pmet_RE2273E in the extracellular. Carboxypeptidase A (arm), encoded by CPA1 or CPA2 or CPA5.
- H2O + N-acetyl-seryl-aspartyl-lysyl-proline => pmet_RE2445E in the extracellular. Peptidyl-Dipeptidase A (arm), encoded by ACE2 or ACE.
- PAPS [cytosol] + P-Cresol [cytosol] + 0.00224014 prot_P50225 [extracellular] => PAP [cytosol] + P-Cresol Sulfate [cytosol]. P-Cresol Sulfate Formation from P-Cresol (No1), encoded by SULT1A1.
- carbonate => pmet_HMR_5406_REV in the cytosol. (reversible) (arm), encoded by CA12 or CA2 or CA9 or CA14 or CA6 or NAE1 or CA3 or CA4 or CA7 or CA5B or CA8 or CA13.
- 2-amino-3-oxoadipate + CoA => pmet_r0196_REV in the mitochondria. Succinyl Coenzyme A:Glycine C-Succinyl-Transferase (Decarboxylating) (reversible) (arm), encoded by ALAS1 or ALAS2.
- cis-aconitate + H2O => pmet_r0317_REV in the mitochondria. Citrate Hydro-Lyase  (reversible) (arm), encoded by ACO2 or ACO1.
- DHAP + erythrose-4-phosphate => pmet_r0407_REV in the cytosol. Sedoheptulose 1, 7-Bisphosphate D-Glyceraldehyde-3-Phosphate-Lyase Carbon Fixation (reversible) (arm), encoded by ALDOC or ALDOB or ALDOA.
- cis-aconitate + H2O => pmet_r0426_REV in the mitochondria. Isocitrate Hydro-Lyase  (reversible) (arm), encoded by ACO2 or ACO1.
- 5-aminolevulinate + CO2 => pmet_r0517_REV in the mitochondria. Succinyl Coenzyme A:Glycine C-Succinyl-Transferase (Decarboxylating) (reversible) (arm), encoded by ALAS1 or ALAS2.
- 2 H+ + NADH + 3,4-dihydroxymandelate => pmet_r0752_REV in the mitochondria. 3, 4-Dihydroxymandelaldehyde:NAD+ Oxidoreductase Tyrosine Metabolism (reversible) (arm), encoded by ALDH3B1 or ALDH3A1 or ALDH3B2 or ALDH1A3.
- 2 H+ + NADH + homovanillate => pmet_r0754_REV in the mitochondria. 3-Methoxy-4-Hydroxyphenylacetaldehyde:NAD+ Oxidoreductase Tyrosine Metabolism (reversible) (arm), encoded by ALDH3B1 or ALDH3A1 or ALDH3B2 or ALDH1A3.
- 2 H+ + NADH + vanillylmandelate => pmet_r0756_REV in the mitochondria. 3-Methoxy-4-Hydroxyphenylglycolaldehyde:NAD+ Oxidoreductase Tyrosine Metabolism (reversible) (arm), encoded by ALDH3B1 or ALDH3A1 or ALDH3B2 or ALDH1A3.
- N-acetyl-seryl-aspartate + lysyl-proline => pmet_RE2445E_REV in the extracellular. Peptidyl-Dipeptidase A (reversible) (arm), encoded by ACE2 or ACE.
- sedoheptulose-1,7-bisphosphate => pmet_r0407 in the cytosol. Sedoheptulose 1, 7-Bisphosphate D-Glyceraldehyde-3-Phosphate-Lyase Carbon Fixation (arm), encoded by ALDOC or ALDOB or ALDOA.
- ATP [cytosol] + sedoheptulose-7-phosphate [cytosol] + 7.78089e-07 prot_P17858 [extracellular] => ADP [cytosol] + H+ [cytosol] + sedoheptulose-1,7-bisphosphate [cytosol]. ATP:Sedoheptulose 7-Phosphate 1-Phosphotransferase (No1), encoded by PFKL.
- ADP [cytosol] + H+ [cytosol] + sedoheptulose-1,7-bisphosphate [cytosol] + 7.78089e-07 prot_P17858 [extracellular] => ATP [cytosol] + sedoheptulose-7-phosphate [cytosol]. ATP:Sedoheptulose 7-Phosphate 1-Phosphotransferase (reversible) (No1), encoded by PFKL.
- CTP [cytosol] + D-tagatose-6-phosphate [cytosol] + 7.78089e-07 prot_P17858 [extracellular] => CDP [cytosol] + H+ [cytosol] + tagatose-1,6-bisphosphate [cytosol]. CTP:D-Tagatose 6-Phosphate 1-Phosphotransferase (No1), encoded by PFKL.
- CDP [cytosol] + H+ [cytosol] + tagatose-1,6-bisphosphate [cytosol] + 7.78089e-07 prot_P17858 [extracellular] => CTP [cytosol] + D-tagatose-6-phosphate [cytosol]. CTP:D-Tagatose 6-Phosphate 1-Phosphotransferase (reversible) (No1), encoded by PFKL.
- CTP [cytosol] + neungc [cytosol] + 7.14082e-05 prot_Q8NFW8 [extracellular] => CMP-neuNGc [cytosol] + PPi [cytosol]. CTP:N-Acylneuraminate Cytidylyltransferase (No1), encoded by CMAS.
- CMP-neuNGc [cytosol] + PPi [cytosol] + 7.14082e-05 prot_Q8NFW8 [extracellular] => CTP [cytosol] + neungc [cytosol]. CTP:N-Acylneuraminate Cytidylyltransferase (reversible) (No1), encoded by CMAS.
- D-tagatose-6-phosphate [cytosol] + ITP [cytosol] + 7.78089e-07 prot_P17858 [extracellular] => H+ [cytosol] + IDP [cytosol] + tagatose-1,6-bisphosphate [cytosol]. ITP:D-Tagatose 6-Phosphate 1-Phosphotransferase (No1), encoded by PFKL.
- H+ [cytosol] + IDP [cytosol] + tagatose-1,6-bisphosphate [cytosol] + 7.78089e-07 prot_P17858 [extracellular] => D-tagatose-6-phosphate [cytosol] + ITP [cytosol]. ITP:D-Tagatose 6-Phosphate 1-Phosphotransferase (reversible) (No1), encoded by PFKL.
- 3 H2O + 6-[(1S,2R)-1,2-dihydroxy-3-triphosphooxypropyl]-7,8-dihydropterin + 2.86074e-07 prot_P05186 => dihydroneopterin + 2 H+ + 3 Pi in the extracellular. 2-Amino-4-Hydroxy-6- (Erythro-1, 2, 3-Trihydroxypropyl) Dihydropteridine Triphosphate Phosphohydrolase (Alkaline Optimum) (No1), encoded by ALPL.
- dihydroneopterin + 2 H+ + 3 Pi + 2.86074e-07 prot_P05186 => 3 H2O + 6-[(1S,2R)-1,2-dihydroxy-3-triphosphooxypropyl]-7,8-dihydropterin in the extracellular. 2-Amino-4-Hydroxy-6- (Erythro-1, 2, 3-Trihydroxypropyl) Dihydropteridine Triphosphate Phosphohydrolase (Alkaline Optimum) (reversible) (No1), encoded by ALPL.
- 4 H+ + uroporphyrinogen I + 0.000876271 prot_P06132 => 4 CO2 + coproporphyrinogen I in the extracellular. Uroporphyrinogen I Carboxy-Lyase (No1), encoded by UROD.
- 4 CO2 + coproporphyrinogen I + 0.000876271 prot_P06132 => 4 H+ + uroporphyrinogen I in the extracellular. Uroporphyrinogen I Carboxy-Lyase (reversible) (No1), encoded by UROD.
- 3 H+ [endoplasmic reticulum] + NADP+ [endoplasmic reticulum] + 3-keto-4-methylzymosterol [endoplasmic reticulum] + 4.78927e-05 prot_P56937 [extracellular] => NADPH [endoplasmic reticulum] + 4alpha-methylzymosterol [endoplasmic reticulum]. Hydroxysteroid (17-Beta) Dehydrogenase 7 (No1), encoded by HSD17B7.
- NADPH [endoplasmic reticulum] + 4alpha-methylzymosterol [endoplasmic reticulum] + 0.000380518 prot_P56937 [extracellular] => 3 H+ [endoplasmic reticulum] + NADP+ [endoplasmic reticulum] + 3-keto-4-methylzymosterol [endoplasmic reticulum]. Hydroxysteroid (17-Beta) Dehydrogenase 7 (reversible) (No1), encoded by HSD17B7.
- hydroxymethylglutathione [cytosol] + NAD+ [cytosol] + 1.52877e-07 prot_P11766 [extracellular] => formylglutathione [cytosol] + H+ [cytosol] + NADH [cytosol]. S- (Hydroxymethyl)Glutathione Dehydrogenase (No1), encoded by ADH5.
- formylglutathione [cytosol] + H+ [cytosol] + NADH [cytosol] + 5.44662e-07 prot_P11766 [extracellular] => hydroxymethylglutathione [cytosol] + NAD+ [cytosol]. S- (Hydroxymethyl)Glutathione Dehydrogenase (reversible) (No1), encoded by ADH5.
- proline [mitochondria] + ubiquinol [mitochondria] + 8.29187e-06 prot_O43272 [extracellular] => 1-pyrroline-5-carboxylate [mitochondria] + 5 H+ [mitochondria] + ubiquinone [mitochondria]. L-Proline: (Acceptor) Oxidoreductase (No1), encoded by PRODH.
- 1-pyrroline-5-carboxylate [mitochondria] + 5 H+ [mitochondria] + ubiquinone [mitochondria] + 8.29187e-06 prot_O43272 [extracellular] => proline [mitochondria] + ubiquinol [mitochondria]. L-Proline: (Acceptor) Oxidoreductase (reversible) (No1), encoded by PRODH.
- H+ + H2O2 + thiocyanate + 4.53145e-05 prot_P22079 => H2O + hypothiocyanite in the extracellular. Dihydrolipoyl Dehydrogenase (No1), encoded by LPO.
- H2O + hypothiocyanite + 2.04248e-05 prot_P22079 => H+ + H2O2 + thiocyanate in the extracellular. Dihydrolipoyl Dehydrogenase (reversible) (No1), encoded by LPO.
- H2O + beta-casomorphin + 4.06108e-08 prot_Q9BYF1 => isoleucine + beta-casomorphin (1-6) in the extracellular. RE0936E (No1), encoded by ACE2.
- isoleucine + beta-casomorphin (1-6) + 4.06108e-08 prot_Q9BYF1 => H2O + beta-casomorphin in the extracellular. RE0936E (reversible) (No1), encoded by ACE2.
- isoleucine + neocasomorphin (1-5) + 4.06108e-08 prot_Q9BYF1 => H2O + neocasomorphin in the extracellular. RE0937E (reversible) (No1), encoded by ACE2.
- H2O + neocasomorphin + 4.06108e-08 prot_Q9BYF1 => isoleucine + neocasomorphin (1-5) in the extracellular. RE0937E (No1), encoded by ACE2.
- H2O + apelin-13 + 4.06108e-08 prot_Q9BYF1 => phenylalanine + apelin-(1-12) in the extracellular. RE0938E (No1), encoded by ACE2.
- phenylalanine + apelin-(1-12) + 4.06108e-08 prot_Q9BYF1 => H2O + apelin-13 in the extracellular. RE0938E (reversible) (No1), encoded by ACE2.
- leucine + phenylalanine + kinetensin 1-7 + 5.78704e-07 prot_P23946 => 2 H2O + kinetensin in the extracellular. Chymase (reversible) (No1), encoded by CMA1.
- 2 H2O + kinetensin + 5.78704e-07 prot_P23946 => leucine + phenylalanine + kinetensin 1-7 in the extracellular. Chymase (No1), encoded by CMA1.
- leucine + kinetensin 1-8 => pmet_RE2270E_REV in the extracellular. Carboxypeptidase A (reversible) (arm), encoded by CPA1 or CPA2 or CPA5.
- leucine + neuromedin N(1-4) => pmet_RE2273E_REV in the extracellular. Carboxypeptidase A (reversible) (arm), encoded by CPA1 or CPA2 or CPA5.
- H2O + kinetensin => pmet_RE2270E in the extracellular. Carboxypeptidase A (arm), encoded by CPA1 or CPA2 or CPA5.
- H2O + 2,3-cyclic-UMP + 8.33333e-08 prot_P09543 => H+ + 3-UMP in the extracellular. 2',3'-Cyclic-Nucleotide 3'-Phosphodiesterase (No1), encoded by CNP.
- H+ + 3-UMP + 8.33333e-08 prot_P09543 => H2O + 2,3-cyclic-UMP in the extracellular. 2',3'-Cyclic-Nucleotide 3'-Phosphodiesterase (reversible) (No1), encoded by CNP.
- chloride + H+ + H2O2 + 4.53145e-05 prot_P22079 => H2O + hypochlorite in the extracellular. Peroxidase (No1), encoded by LPO.
- H+ + nitrite + hypochlorite + 2.04248e-05 prot_P22079 => H2O + nitryl-chloride in the extracellular. Peroxidase (No1), encoded by LPO.
- H2O + nitryl-chloride + 2.04248e-05 prot_P22079 => H+ + nitrite + hypochlorite in the extracellular. Peroxidase (reversible) (No1), encoded by LPO.
- H2O + hypochlorite + 2.04248e-05 prot_P22079 => chloride + H+ + H2O2 in the extracellular. Peroxidase (reversible) (No1), encoded by LPO.
- gamma-CEHC-glucuronide [cytosol] + H2O [cytosol] + 1.00644e-06 prot_Q9UEF7 [extracellular] => gamma-carboxyethyl-hydroxychroman [cytosol] + glucuronate [cytosol] + H+ [cytosol]. Beta-Glucuronidase (No1), encoded by KL.
- gamma-carboxyethyl-hydroxychroman [cytosol] + glucuronate [cytosol] + H+ [cytosol] + 1.00644e-06 prot_Q9UEF7 [extracellular] => gamma-CEHC-glucuronide [cytosol] + H2O [cytosol]. Beta-Glucuronidase (reversible) (No1), encoded by KL.
- 3-carboxy-alpha-chromanol [cytosol] + glucuronate [cytosol] + H+ [cytosol] + 1.00644e-06 prot_Q9UEF7 [extracellular] => alpha-CEHC-glucuronide [cytosol] + H2O [cytosol]. Beta-Glucuronidase (reversible) (No1), encoded by KL.
- alpha-CEHC-glucuronide [cytosol] + H2O [cytosol] + 1.00644e-06 prot_Q9UEF7 [extracellular] => 3-carboxy-alpha-chromanol [cytosol] + glucuronate [cytosol] + H+ [cytosol]. Beta-Glucuronidase (No1), encoded by KL.
- H2O + gamma-CEHC-glucuronide + 1.00644e-06 prot_Q9UEF7 => H+ + glucuronate + gamma-carboxyethyl-hydroxychroman in the extracellular. Beta-Glucuronidase (No1), encoded by KL.
- H+ + glucuronate + gamma-carboxyethyl-hydroxychroman + 1.00644e-06 prot_Q9UEF7 => H2O + gamma-CEHC-glucuronide in the extracellular. Beta-Glucuronidase (reversible) (No1), encoded by KL.
- H+ + glucuronate + 3-carboxy-alpha-chromanol + 1.00644e-06 prot_Q9UEF7 => H2O + alpha-CEHC-glucuronide in the extracellular. Beta-Glucuronidase (reversible) (No1), encoded by KL.
- H2O + alpha-CEHC-glucuronide + 1.00644e-06 prot_Q9UEF7 => H+ + glucuronate + 3-carboxy-alpha-chromanol in the extracellular. Beta-Glucuronidase (No1), encoded by KL.
Boundary reactions, extracellular, leaves the system: PI pool; GM1b; NADH.
Boundary reactions, extracellular, enters the system: PI pool; GM1b; NADH.

Genes: CA12, CA2, CA9, CA14, CA6, NAE1, CA3, CA4, CA7, CA5B, CA8, CA13, CAT, ABTB2, PRDX6, EPX, PXDN, LPO, ADHFE1, ADH6, PTGR3, ADH1A, ADH7, ADH1B, ADH5, ADH1C, MPO, TPO, TXNRD1, CYB5R3, CYB5R1, CYB5R2, ALAS1, ALAS2, ACO2, ACO1, ALDOC, ALDOB, ALDOA, PFKL, SCD, SCD5, CMAS, ALPL, ALDH3B1, ALDH3A1, ALDH3B2, ALDH1A3, UROD, HIBCH, HSD17B7, SOAT1, SOAT2, LIPA, GPAT3, GPAT4, GLB1, RRM2B, RRM1, RRM2, TXNRD2, ACOX3, ACOX1, PRODH, ACAA1, HADHB, ACAA2, ACE2, CNP, CMA1, CPA1, CPA2, CPA5, ACE, KL, SULT1A1

Subsystem: Miscellaneous